One subsystem of Lactobacillus plantarum strain AG30 (Tjmoutinho/Lactobacillus), a genome-scale metabolic model of Lactiplantibacillus plantarum: 5 reactions and 5 genes.
The model file names no subsystems; reactions are grouped by the subsystem or pathway that their identifiers have in BiGG, VMH, KEGG or MetaCyc, so a group may be only a fragment of its pathway.

1. L-cysteinylglycine dipeptidase, EC 3.4.11.1, 3.4.11.2, 3.4.11.23
   H2O + Cys-Gly ⇌ Glycine + L-Cysteine  (cytosol)
   Genes: 1590_._141_._peg_._1508 or 1590_._141_._peg_._923

2. gamma-L-Glutamyl-L-cysteine:glycine ligase (ADP-forming), EC 6.3.2.3
   ATP + Glycine + gamma-Glutamylcysteine → ADP + Phosphate + GSH + H+  (cytosol)
   Genes: 1590_._141_._peg_._2879

3. Glutathione:hydrogen-peroxide oxidoreductase, EC 1.11.1.9
   H2O2 + 2 GSH → 2 H2O + Oxidized glutathione  (cytosol)
   Genes: 1590_._141_._peg_._1542 or 1590_._141_._peg_._1542

4. Thiosulfate:thiol sulfurtransferase, EC 2.8.1.3
   2 GSH + H2S2O3 ⇌ H+ + Sulfite + Oxidized glutathione + H2S  (cytosol)
   Genes: 1590_._141_._peg_._49

5. L-Glutamate:L-cysteine gamma-ligase (ADP-forming), EC 6.3.2.2
   ATP + L-Glutamate + L-Cysteine → ADP + Phosphate + H+ + gamma-Glutamylcysteine  (cytosol)
   Genes: 1590_._141_._peg_._2879

Subsystem: Glutathione metabolism